Path2Models BMID000000141260: Lysine degradation
Organism: Methylocella silvestris (strain BL2 / DSM 15510 / NCIMB 13906)
13 reactions and 14 genes.
The model assigns no subsystems; reactions are grouped by the KEGG pathway of their KEGG reaction, so a group may be only a fragment of its pathway. Arrows are two-way because the pipeline did not curate directions.

1. (S)-3-Hydroxybutanoyl-CoA hydro-lyase, EC 4.2.1.-, 4.2.1.116, 4.2.1.17, 4.2.1.55
   H2O + crotonoyl-CoA(4-) ⇌ (S)-3-hydroxybutanoyl-CoA(4-)  (intracellular)
   Genes: Msil_0903 or Msil_1395 or MetaCyc_GCND_924_MONOMER

2. (S)-3-Hydroxybutanoyl-CoA:NAD+ oxidoreductase, EC 1.1.1.157, 1.1.1.211, 1.1.1.35
   H(+) + NADH(2-) + acetoacetyl-CoA(4-) ⇌ (S)-3-hydroxybutanoyl-CoA(4-) + NAD(+)  (intracellular)
   Genes: Msil_1395 or Msil_1742 or Msil_1012

3. 4-Trimethylammoniobutanal:NAD+ 1-oxidoreductase, EC 1.2.1.3, 1.2.1.47
   H2O + NAD(+) + 4-trimethylammoniobutanal ⇌ 2 H(+) + NADH(2-) + 4-(trimethylammonio)butanoate  (intracellular)
   Genes: Msil_2342

4. L-erythro-3,5-diaminohexanoate:NAD+ oxidoreductase (deaminating), EC 1.4.1.11, 1.4.1.-
   H(+) + NADH(2-) + NH4(+) + (5S)-5-amino-3-oxohexanoic acid zwitterion ⇌ (3S,5S)-3,5-diammoniohexanoate + H2O + NAD(+)  (intracellular)

5. (3S)-3,6-Diaminohexanoate 5,6-aminomutase, EC 5.4.3.3
   (3S)-3,6-diammoniohexanoate ⇌ (3S,5S)-3,5-diammoniohexanoate  (intracellular)

6. Acetyl-CoA:acetyl-CoA C-acetyltransferase, EC 2.3.1.16, 2.3.1.9
   CoA + acetoacetyl-CoA(4-) ⇌ 2 acetyl-CoA(4-)  (intracellular)
   Genes: Msil_2996

7. Acetyl-CoA:N6-hydroxy-L-lysine 6-acetyltransferase, EC 2.3.1.102
   CoA + N(6)-acetyl-N(6)-hydroxy-L-lysine zwitterion ⇌ acetyl-CoA(4-) + N(6)-hydroxy-L-lysine zwitterion  (intracellular)

8. L-lysine,NADPH:oxygen oxidoreductase (6-hydroxylating), EC 1.14.13.59
   H2O + N(6)-hydroxy-L-lysine zwitterion + NADP(+) ⇌ dioxygen + NADPH + L-lysinium(1+)  (intracellular)
   Genes: Msil_3318 or MetaCyc_GCND_3370_MONOMER

9. L-Lysine 2,3-aminomutase, EC 5.4.3.2
   L-lysinium(1+) ⇌ (3S)-3,6-diammoniohexanoate  (intracellular)
   Genes: Msil_0453 or MetaCyc_GCND_460_MONOMER

10. D-Lysine:2-oxocarboxylate aminotransferase, EC 2.6.1.21
   a 2-oxocarboxylate + D-lysinium(1+) ⇌ a D-amino acid + 6-amino-2-oxohexanoic acid zwitterion  (intracellular)
   Genes: Msil_0534

11. 2-Oxoadipate:lipoamde 2-oxidoreductase(decarboxylating and acceptor-succinylating), EC 1.2.4.2
   2 H(+) + 2-oxoadipate(2-) + Enzyme N6-(lipoyl)lysine ⇌ CO(2) + [Dihydrolipoyllysine-residue succinyltransferase] S-glutaryldihydrolipoyllysine  (intracellular)
   Genes: Msil_2504

12. Glutaryl-CoA:dihydrolipoamide S-succinyltransferase, EC 2.3.1.61
   dihydrolipoylprotein + glutaryl-CoA(5-) ⇌ CoA + [Dihydrolipoyllysine-residue succinyltransferase] S-glutaryldihydrolipoyllysine  (intracellular)
   Genes: Msil_2505

13. L-3-Aminobutyryl-CoA ammonia-lyase, EC 4.3.1.14
   NH4(+) + crotonoyl-CoA(4-) ⇌ L-3-aminobutanoyl-CoA(3-)  (intracellular)